One subsystem of AGORA2 Escherichia coli KTE106, a genome-scale metabolic model of Escherichia coli KTE106, version 2.01: 9 reactions and 25 genes.

- 3,4-Dihydroxymandelaldehyde + H+ + NADH ⇌ 3,4-Dihydroxyphenylethyleneglycol + NAD+ in the cytosol. 3, 4-Dihydroxyphenylethyleneglycol:NAD+ Oxidoreductase (EC 1.1.1.1), encoded by WI9_RS21195 or WI9_RS18195 or WP_001288714.1 or WI9_RS23295 or WI9_RS02930 or WP_001519241.1 or WP_000737365.1 or WP_000234743.1 or WP_000645188.1 or WI9_RS06635 or WP_001467879.1 or WI9_RS17330 or WI9_RS05030. Rhea 31150; KEGG R04880; MetaNetX MNXR94833.
- L-Arogenate + NAD+ ⇌ CO2 + NADH + L-tyrosine in the cytosol. Arogenate dehydrogenase (NAD+) (EC 1.3.1.43), encoded by 1169374.3.2666_10_23.peg. MetaNetX MNXR7251.
- S-Adenosyl-L-methionine + NADPH + L-tyrosine ⇌ 5-Deoxyadenosine + H+ + Iminoglycine + L-methionine + NADP+ + p-Cresol in the cytosol. 2-iminoacetate synthase, encoded by 1169374.3.4178.peg.
- 2-Oxoglutarate + L-tyrosine ⇌ 3-(4-hydroxyphenyl)pyruvate + L-glutamate in the cytosol. Tyrosine Transaminase (EC 2.6.1.1, 2.6.1.5, 2.6.1.57, 2.6.1.9), encoded by 1169374.3.1047_21.peg or 1169374.3.2114_20.peg or 1169374.3.258_21.peg or 1169374.3.4254_16.peg or 1169374.3.4579_21.peg or 1169374.3.950_21.peg. KEGG R00734; MetaNetX MNXR105000.
- 3-(4-hydroxyphenyl)pyruvate + O2 → CO2 + homogentisate in the cytosol. 4-Hydroxyphenylpyruvate:Oxygen Oxidoreductase (EC 1.13.11.27), encoded by WI9_RS03225 or WI9_RS03225. Rhea 16192; KEGG R02521; MetaNetX MNXR94843.
- 2 3-(4-hydroxyphenyl)pyruvate + O2 → 2 4-hydroxyphenylacetate + 2 CO2 in the cytosol. 4-Hydroxyphenylpyruvate:oxygen oxidoreductase (decarboxylating), encoded by WP_000815365.1.
- Maleylpyruvate ⇌ 3-Fumarylpyruvate in the cytosol. 3-Maleylpyruvate cis-trans-isomerase, encoded by WP_000861334.1.
- NAD+ + Prephenate → 3-(4-hydroxyphenyl)pyruvate + CO2 + NADH in the cytosol. prephenate dehydrogenase (EC 1.3.1.12), encoded by 1169374.3.2666_10_23.peg. MetaNetX MNXR4402.
- NADP+ + Prephenate → 3-(4-hydroxyphenyl)pyruvate + CO2 + NADPH in the cytosol. PrephenateNADP+ oxidoreductase(decarboxylating) (EC 1.3.1.13), encoded by WI9_RS11710. MetaNetX MNXR4403.

Genes: 1169374.3.4178.peg, WI9_RS21195, WI9_RS18195, WP_001288714.1, WI9_RS23295, WI9_RS02930, WP_001519241.1, WP_000737365.1, WP_000234743.1, WP_000645188.1, WI9_RS06635, WP_001467879.1, WI9_RS17330, WI9_RS05030, WI9_RS03225, WP_000815365.1, 1169374.3.2666_10_23.peg, WP_000861334.1, WI9_RS11710, 1169374.3.1047_21.peg, 1169374.3.2114_20.peg, 1169374.3.258_21.peg, 1169374.3.4254_16.peg, 1169374.3.4579_21.peg, 1169374.3.950_21.peg

Subsystem: Tyrosine metabolism